S87_minglc_871_04-11-2021 (andreas-wagner-uzh/community-assembly-2022): Pentose phosphate pathway
Organism: an organism or community that the file does not name
9 reactions.
The model file names no subsystems; reactions are grouped by the subsystem or pathway that their identifiers have in BiGG, VMH, KEGG or MetaCyc, so a group may be only a fragment of its pathway.

- NAD + beta-D-Glucose ⇌ NADH + H+ + Gluconolactone in the cytosol. beta-D-Glucose:NAD+ 1-oxoreductase, no gene assigned.
- NADP + beta-D-Glucose 6-phosphate → NADPH + H+ + 6pgl in the cytosol. beta-D-Glucose-6-phosphate:NADP+ 1-oxoreductase, no gene assigned.
- deoxyribose-5-phosphate ⇌ Acetaldehyde + Glyceraldehyde3-phosphate in the cytosol. 2-Deoxy-D-ribose-5-phosphate acetaldehyde-lyase, no gene assigned.
- Glyceraldehyde3-phosphate + s7p ⇌ D-fructose-6-phosphate + D-Erythrose4-phosphate in the cytosol. Sedoheptulose-7-phosphate:D-glyceraldehyde-3-phosphate, no gene assigned.
- Glyceraldehyde3-phosphate + s7p ⇌ D-Erythrose4-phosphate + 6-O-phosphonato-beta-D-fructofuranose in the cytosol. Sedoheptulose-7-phosphate:D-glyceraldehyde-3-phosphate, no gene assigned.
- Glyceraldehyde3-phosphate + s7p → ribose-5-phosphate + D-Xylulose5-phosphate in the cytosol. Sedoheptulose-7-phosphate:D-glyceraldehyde-3-phosphate, no gene assigned.
- Phosphate + D-Xylulose5-phosphate → H2O + Glyceraldehyde3-phosphate + actp in the cytosol. D-Xylulose 5-phosphate D-glyceraldehyde-3-phosphate-lyase, no gene assigned.
- FAD + glcn → fadh2 + 2dhguln in the cytosol. D-Gluconate:(acceptor) 2-oxidoreductase, no gene assigned.
- O2 + beta-D-Glucose → H2O2 + Gluconolactone in the cytosol. beta-D-Glucose:oxygen 1-oxidoreductase, no gene assigned.